ecoli_k12_genome (kshitijtandon/fisabio-gapseq-workshop): ubiquinol-7 biosynthesis (prokaryotic)
Organism: an organism or community that the file does not name
12 reactions and 3 genes.

reaction | equation | compartment | EC | gene rule | PMID
rxn03391 | S-Adenosyl-L-methionine + 2-Hexaprenyl-6-methoxy-1,4-benzoquinone → H+ + S-Adenosyl-homocysteine + 2-Hexaprenyl-3-methyl-6-methoxy-1,4-benzoquinone | cytosol | 2.1.1.201 | YP_026269.1 | -
S-adenosyl-L-methionine:3-(all-trans-octaprenyl)benzene-1,2-diol 2-O-methyltransferase | S-Adenosyl-L-methionine + 2-Octaprenyl-6-hydroxyphenol ⇌ H+ + S-Adenosyl-homocysteine + 2-Octaprenyl-6-methoxyphenol | cytosol | 2.1.1.222 | NP_416735.1 | -
S-adenosyl-L-methionine:2-nonaprenyl-3-methyl-5-hydroxy-6-methoxy-1,4-benzoquinone 3-O-methyltransferase | S-Adenosyl-L-methionine + 3-Demethylubiquinone-9 ⇌ S-Adenosyl-homocysteine + Ubiquinone-9 | cytosol | 2.1.1.64 | NP_416735.1 | -
5-demethylubiquinone-8 methyltransferase | S-Adenosyl-L-methionine + 2-Octaprenyl-3-methyl-5-hydroxy-6-methoxy-1,4-benzoquinol ⇌ H+ + S-Adenosyl-homocysteine + Ubiquinol-8 | cytosol | 2.1.1.64 | NP_416735.1 | -
3-demethylubiquinone-9 3-o-methyltransferase | S-Adenosyl-L-methionine + 2-Octaprenyl-3-methyl-5-hydroxy-6-methoxy-1,4-benzoquinone ⇌ H+ + S-Adenosyl-homocysteine + Ubiquinone-8 | cytosol | 2.1.1.64 | NP_416735.1 | -
S-adenosyl-L-methionine:3-polyprenylcatechol 1-O-methyltransferase | S-Adenosyl-L-methionine + 3-Polyprenylcatechol ⇌ H+ + S-Adenosyl-homocysteine + 2-Polyprenyl-6-methoxyphenol | cytosol | 2.1.1.222 | NP_416735.1 | -
R08781 | S-Adenosyl-L-methionine + 2-Polyprenyl-3-methyl-5-hydroxy-6-methoxy-1,4-benzoquinone ⇌ H+ + S-Adenosyl-homocysteine + Q | cytosol | 2.1.1.64 | NP_416735.1 | -
rxn03397_c0 | S-Adenosyl-L-methionine + 2-Octaprenyl-6-methoxy-1,4-benzoquinone → H+ + S-Adenosyl-homocysteine + 2-Octaprenyl-3-methyl-6-methoxy-1,4-benzoquinone | cytosol | 2.1.1.201 | YP_026269.1 | -
rxn03894 | 4-Hydroxybenzoate + all-trans-Hexaprenyl diphosphate → PPi + H+ + 3-Hexaprenyl-4-hydroxybenzoate | cytosol | 2.5.1.39 | NP_418464.1 | -
solanesyl-diphosphate:4-hydroxybenzoate nonaprenyltransferase | 4-Hydroxybenzoate + Solanesyl diphosphate → PPi + H+ + Nonaprenyl-4-hydroxybenzoate | cytosol | 2.5.1.39 | NP_418464.1 | -
2-Octaprenyl-6-methoxy-benzoquinol methylase | S-Adenosyl-L-methionine + 2-Octaprenyl-6-methoxy-1,4-benzoquinol → H+ + S-Adenosyl-homocysteine + 2-Octaprenyl3-methyl-6-methoxy- 1,4-benzoquinol | cytosol | 2.1.1.201 | YP_026269.1 | -
R08774 | S-Adenosyl-L-methionine + 2-Polyprenyl-6-methoxy-1,4-benzoquinone → H+ + S-Adenosyl-homocysteine + 2-Polyprenyl-3-methyl-6-methoxy-1,4-benzoquinone | cytosol | 2.1.1.201 | YP_026269.1 | -

Genes: YP_026269.1, NP_416735.1, NP_418464.1